Path2Models BMID000000140334: Toluene degradation
Organism: Gluconacetobacter xylinus (strain NBRC 3288 / BCRC 11682 / LMG 1693)
3 reactions and 3 genes.
The model assigns no subsystems; reactions are grouped by the KEGG pathway of their KEGG reaction, so a group may be only a fragment of its pathway. Arrows are two-way because the pipeline did not curate directions.

reaction | equation | compartment | EC | gene rule | PMID
dienelactone hydrolase | H2O + 3-Chloro-2-methyldienelactone <-> H(+) + 3-chloro-2-methyl-maleylacetate | intracellular | 3.1.1.45 | GLX_06370 or GLX_26490 | -
dienelactone hydrolase | H2O + 2-chloro-5-methyl-dienelactone <-> H(+) + 2-chloro-5-methyl-maleylacetate | intracellular | 3.1.1.-, 3.1.1.45 | GLX_06370 or GLX_26490 | -
Toluene,NADPH:oxogen oxidoreductase (3-hydroxylating) | H2O + 3-phenylphenol + NADP(+) <-> H(+) + dioxygen + NADPH + toluene | intracellular | 1.14.13.- | GLX_13410 | -